One subsystem of SRR9274813.asm1 (Gibbons-Lab/2021_microbiome_course_data), a genome-scale metabolic model of an organism or community that the file does not name: 46 reactions and 23 genes.
The model file names no subsystems; reactions are grouped by the subsystem or pathway that their identifiers have in BiGG, VMH, KEGG or MetaCyc, so a group may be only a fragment of its pathway.

1. D-alanine-D-alanine ligase (reversible), EC 6.3.2.4
   2 D-Alanine + ATP ⇌ ADP + D-Alanyl-D-alanine + H+ + Phosphate  (cytosol)
   Genes: k141_41_198

2. UDP-N-acetylmuramoyl-L-alanyl-D-glutamyl-meso-2,6-diaminopimeloyl-D-alanyl-D-alanine synthetase, EC 6.3.2.10
   D-Alanyl-D-alanine + ATP + UDP-N-acetylmuramoyl-L-alanyl-D-gamma-glutamyl-meso-2,6-diaminopimelate → ADP + H+ + Phosphate + UDP-N-acetylmuramoyl-L-alanyl-D-glutamyl-meso-2,6-diaminopimeloyl-D-alanyl-D-alanine  (cytosol)
   Genes: k141_39_106

3. Phospho-N-acetylmuramoyl-pentapeptide-transferase (meso-2,6-diaminopimelate), EC 2.7.8.13
   Undecaprenyl phosphate + UDP-N-acetylmuramoyl-L-alanyl-D-glutamyl-meso-2,6-diaminopimeloyl-D-alanyl-D-alanine → Undecaprenyl-diphospho-N-acetylmuramoyl-L-alanyl-D-glutamyl-meso-2,6-diaminopimeloyl-D-alanyl-D-alanine + UMP  (cytosol)
   Genes: k141_39_107

4. UDP-N-acetylglucosamine-N-acetylmuramyl-(pentapeptide)pyrophosphoryl-undecaprenol N-acetylglucosamine transferase, EC 2.4.1.227
   UDP-N-acetyl-D-glucosamine + Undecaprenyl-diphospho-N-acetylmuramoyl-L-alanyl-D-glutamyl-meso-2,6-diaminopimeloyl-D-alanyl-D-alanine → H+ + Undecaprenyl-diphospho-N-acetylmuramoyl-(N-acetylglucosamine)-L-ala-D-glu-meso-2,6-diaminopimeloyl-D-ala-D-ala + UDP  (cytosol)
   Genes: k141_39_110

5. Fatty-acid-CoA thioesterase (decanoate), EC 3.1.2.2
   Decanoyl-CoA (n-C10:0CoA) + H2O → Coenzyme A + Decanoate (n-C10:0) + H+  (cytosol)
   Genes: k141_49_218

6. Fatty-acid-CoA thioesterase (octanoate)
   H2O + Octanoyl-CoA (n-C8:0CoA) → Coenzyme A + H+ + Octanoate (n-C8:0)  (cytosol)
   Genes: k141_49_218

7. Acyl-[acyl-carrier-protein] synthetase  (n-C8:0), EC 6.2.1.
   Acyl carrier protein + ATP + Octanoate (n-C8:0) → AMP + Octanoyl-ACP (n-C8:0ACP) + Diphosphate  (cytosol)
   Genes: k141_38_7

8. Fatty-acyl-ACP hydrolase, EC 3.1.2.21
   H2O + Octanoyl-ACP (n-C8:0ACP) → Acyl carrier protein + H+ + Octanoate (n-C8:0)  (cytosol)

9. Acyl-[acyl-carrier-protein] synthetase  (n-C14:1), EC 6.2.1.20
   Acyl carrier protein + ATP + Tetradecenoate (n-C14:1) → AMP + Diphosphate + Cis-tetradec-7-enoyl-[acyl-carrier protein] (n-C14:1)  (cytosol)
   Genes: k141_38_7

10. Fatty-acyl-ACP hydrolase, EC 3.1.2.14
   H2O + Cis-tetradec-7-enoyl-[acyl-carrier protein] (n-C14:1) → Acyl carrier protein + H+ + Tetradecenoate (n-C14:1)  (cytosol)
   Genes: k141_50_130

11. Acyl-[acyl-carrier-protein] synthetase  (n-C16:1)
   Acyl carrier protein + ATP + Hexadecenoate (n-C16:1) → AMP + Cis-hexadec-9-enoyl-[acyl-carrier protein] (n-C16:1) + Diphosphate  (cytosol)
   Genes: k141_38_7

12. Fatty-acyl-ACP hydrolase, EC 3.1.2.14
   H2O + Cis-hexadec-9-enoyl-[acyl-carrier protein] (n-C16:1) → Acyl carrier protein + H+ + Hexadecenoate (n-C16:1)  (cytosol)
   Genes: k141_50_130

13. Acyl-[acyl-carrier-protein] synthetase  (n-C12:0), EC 6.2.1.
   Acyl carrier protein + ATP + Dodecanoate (n-C12:0) → AMP + Dodecanoyl-ACP (n-C12:0ACP) + Diphosphate  (cytosol)
   Genes: k141_38_7

14. Fatty-acyl-ACP hydrolase, EC 3.1.2.21
   Dodecanoyl-ACP (n-C12:0ACP) + H2O → Acyl carrier protein + Dodecanoate (n-C12:0) + H+  (cytosol)
   Genes: k141_50_130

15. Fatty-acid-CoA ligase (dodecanoate transport via vectoral Co-A coupling)
   ATP [cytosol] + Coenzyme A [cytosol] + Dodecanoate (n-C12:0) [periplasm] + H+ [periplasm] → AMP [cytosol] + Dodecanoyl-CoA (n-C12:0CoA) [cytosol] + H+ [cytosol] + Diphosphate [cytosol]
   Genes: k141_21_38 or k141_21_90

16. Fatty-acid-CoA thioesterase (dodecanoate), EC 3.1.2.2
   Dodecanoyl-CoA (n-C12:0CoA) + H2O → Coenzyme A + Dodecanoate (n-C12:0) + H+  (cytosol)
   Genes: k141_49_218

17. Fatty-acid-CoA ligase (tetradecanoate transport via vectoral Co-A coupling)
   ATP [cytosol] + Coenzyme A [cytosol] + H+ [periplasm] + Tetradecanoate (n-C14:0) [periplasm] → AMP [cytosol] + H+ [cytosol] + Diphosphate [cytosol] + Tetradecanoyl-CoA (n-C14:0CoA) [cytosol]
   Genes: k141_21_38 or k141_21_90

18. Fatty-acid-CoA thioesterase (tetradecanoate), EC 3.1.2.2
   H2O + Tetradecanoyl-CoA (n-C14:0CoA) → Coenzyme A + H+ + Tetradecanoate (n-C14:0)  (cytosol)
   Genes: k141_49_218

19. Fatty-acid-CoA ligase (tetradecenoate transport via vectoral Co-A coupling)
   ATP [cytosol] + Coenzyme A [cytosol] + H+ [periplasm] + Tetradecenoate (n-C14:1) [periplasm] → AMP [cytosol] + H+ [cytosol] + Diphosphate [cytosol] + Tetradecenoyl-CoA (n-C14:1CoA) [cytosol]
   Genes: k141_21_38 or k141_21_90

20. Fatty-acid-CoA thioesterase (tetradecenoate)
   H2O + Tetradecenoyl-CoA (n-C14:1CoA) → Coenzyme A + H+ + Tetradecenoate (n-C14:1)  (cytosol)
   Genes: k141_49_218

21. Fatty-acid-CoA ligase (hexadecanoate transport via vectoral Co-A coupling)
   ATP [cytosol] + Coenzyme A [cytosol] + H+ [periplasm] + Hexadecanoate (n-C16:0) [periplasm] → AMP [cytosol] + H+ [cytosol] + Palmitoyl-CoA (n-C16:0CoA) [cytosol] + Diphosphate [cytosol]
   Genes: k141_21_38 or k141_21_90

22. Fatty-acid-CoA thioesterase (hexadecanoate), EC 3.1.2.2, 3.1.2.22
   H2O + Palmitoyl-CoA (n-C16:0CoA) → Coenzyme A + H+ + Hexadecanoate (n-C16:0)  (cytosol)
   Genes: k141_49_218

23. Fatty-acid-CoA ligase (hexadecenoate transport via vectoral Co-A coupling)
   ATP [cytosol] + Coenzyme A [cytosol] + H+ [periplasm] + Hexadecenoate (n-C16:1) [periplasm] → AMP [cytosol] + H+ [cytosol] + Hexadecenoyl-CoA (n-C16:1CoA) [cytosol] + Diphosphate [cytosol]
   Genes: k141_21_38 or k141_21_90

24. Fatty-acid-CoA thioesterase (hexadecenoate)
   H2O + Hexadecenoyl-CoA (n-C16:1CoA) → Coenzyme A + H+ + Hexadecenoate (n-C16:1)  (cytosol)
   Genes: k141_49_218

25. Fatty-acid-CoA ligase (octadecanoate transport via vectoral Co-A coupling)
   ATP [cytosol] + Coenzyme A [cytosol] + H+ [periplasm] + Octadecanoate (n-C18:0) [periplasm] → AMP [cytosol] + H+ [cytosol] + Diphosphate [cytosol] + Stearoyl-CoA (n-C18:0CoA) [cytosol]
   Genes: k141_21_38 or k141_21_90

26. Fatty-acid-CoA thioesterase (octadecanoate), EC 3.1.2.2
   H2O + Stearoyl-CoA (n-C18:0CoA) → Coenzyme A + H+ + Octadecanoate (n-C18:0)  (cytosol)
   Genes: k141_49_218

27. Fatty-acid-CoA ligase (octadecenoate transport via vectoral Co-A coupling)
   ATP [cytosol] + Coenzyme A [cytosol] + H+ [periplasm] + Octadecenoate (n-C18:1) [periplasm] → AMP [cytosol] + H+ [cytosol] + Octadecenoyl-CoA (n-C18:1CoA) [cytosol] + Diphosphate [cytosol]
   Genes: k141_21_38 or k141_21_90

28. Fatty-acid-CoA thioesterase (octadecenoate)
   H2O + Octadecenoyl-CoA (n-C18:1CoA) → Coenzyme A + H+ + Octadecenoate (n-C18:1)  (cytosol)
   Genes: k141_49_218

29. Fatty-acid-CoA ligase (hexanoate transport via vectoral Co-A coupling)
   ATP [cytosol] + Coenzyme A [cytosol] + H+ [periplasm] + Hexanoate (n-C6:0) [periplasm] → AMP [cytosol] + H+ [cytosol] + Hexanoyl-CoA (n-C6:0CoA) [cytosol] + Diphosphate [cytosol]
   Genes: k141_21_38 or k141_21_90

30. Fatty-acid-CoA thioesterase (hexanoate)
   H2O + Hexanoyl-CoA (n-C6:0CoA) → Coenzyme A + H+ + Hexanoate (n-C6:0)  (cytosol)
   Genes: k141_49_218

31. Glucosamine-1-phosphate N-acetyltransferase, EC 2.3.1.157, 2.3.1.4
   Acetyl-CoA + D-Glucosamine 1-phosphate → N-Acetyl-D-glucosamine 1-phosphate + Coenzyme A + H+  (cytosol)
   Genes: k141_14_105

32. UDP-N-acetylglucosamine diphosphorylase, EC 2.7.7.23
   N-Acetyl-D-glucosamine 1-phosphate + H+ + UTP → Diphosphate + UDP-N-acetyl-D-glucosamine  (cytosol)
   Genes: k141_14_105

33. UDP-N-acetylglucosamine 1-carboxyvinyltransferase, EC 2.5.1.7
   Phosphoenolpyruvate + UDP-N-acetyl-D-glucosamine → Phosphate + UDP-N-acetyl-3-O-(1-carboxyvinyl)-D-glucosamine  (cytosol)
   Genes: k141_41_195

34. UDP-N-acetylenolpyruvoylglucosamine reductase, EC 1.3.1.98
   H+ + Nicotinamide adenine dinucleotide phosphate - reduced + UDP-N-acetyl-3-O-(1-carboxyvinyl)-D-glucosamine → Nicotinamide adenine dinucleotide phosphate + UDP-N-acetylmuramate  (cytosol)
   Genes: k141_50_90

35. UDP-N-acetylmuramoyl-L-alanine synthetase, EC 6.3.2.8
   L-Alanine + ATP + UDP-N-acetylmuramate → ADP + H+ + Phosphate + UDP-N-acetylmuramoyl-L-alanine  (cytosol)
   Genes: k141_39_111 or k141_41_134

36. UDP-N-acetylmuramoyl-L-alanyl-D-glutamate synthetase, EC 6.3.2.9
   ATP + D-Glutamate + UDP-N-acetylmuramoyl-L-alanine → ADP + H+ + Phosphate + UDP-N-acetylmuramoyl-L-alanyl-D-glutamate  (cytosol)
   Genes: k141_39_108 or k141_39_125

37. UDP-N-acetylmuramoyl-L-alanyl-D-glutamyl-meso-2,6-diaminopimelate synthetase, EC 6.3.2.13
   Meso-2,6-Diaminoheptanedioate + ATP + UDP-N-acetylmuramoyl-L-alanyl-D-glutamate → ADP + H+ + Phosphate + UDP-N-acetylmuramoyl-L-alanyl-D-gamma-glutamyl-meso-2,6-diaminopimelate  (cytosol)
   Genes: k141_39_106 or k141_39_108 or k141_39_125

38. UTP-glucose-1-phosphate uridylyltransferase (irreversible), EC 2.7.7.64, 2.7.7.9
   D-Glucose 1-phosphate + H+ + UTP → Diphosphate + UDPglucose  (cytosol)
   Genes: k141_14_37

39. Glutamine-fructose-6-phosphate transaminase, EC 2.6.1.16
   D-Fructose 6-phosphate + L-Glutamine → D-Glucosamine 6-phosphate + L-Glutamate  (cytosol)
   Genes: k141_49_152

40. Phosphoglucosamine mutase, EC 5.4.2.10
   D-Glucosamine 1-phosphate ⇌ D-Glucosamine 6-phosphate  (cytosol)
   Genes: k141_0_5

41. Glutamate racemase, EC 5.1.1.3
   D-Glutamate ⇌ L-Glutamate  (cytosol)
   Genes: k141_39_5

42. Myo-inositol 1-phosphatase, EC 3.1.3.25
   H2O + 1D-myo-Inositol 1-phosphate → Myo-Inositol + Phosphate  (cytosol)
   Genes: k141_49_79

43. Undecaprenyl-diphosphatase
   H2O + Undecaprenyl diphosphate → H+ + Phosphate + Undecaprenyl phosphate  (cytosol)
   Genes: k141_14_49

44. Undecaprenyl-diphosphatase (periplasm)
   H2O + Undecaprenyl diphosphate → H+ + Phosphate + Undecaprenyl phosphate  (extracellular space)
   Genes: k141_14_49

45. GDP-mannose phyrophosphatase, EC 3.6.1.-, 3.6.1.21
   GDP-D-mannose + H2O → GMP + 2 H+ + D-Mannose 1-phosphate  (cytosol)

46. Mannose-1-phosphate guanylyltransferase (GDP), EC 2.7.7.22
   GDP + H+ + D-Mannose 1-phosphate → GDP-D-mannose + Phosphate  (cytosol)
   Genes: k141_21_98

Subsystem: Cell Envelope Biosynthesis